Glycolysis / Gluconeogenesis in Campylobacter jejuni subsp. jejuni 81116
Subsystem of 407148.6 (emmamglass/Bacterial_Pathogens_GENRE_Database), a genome-scale metabolic model of Campylobacter jejuni subsp. jejuni 81116. It holds 18 reactions and 21 genes.
The model file names no subsystems; reactions are grouped by the subsystem or pathway that their identifiers have in BiGG, VMH, KEGG or MetaCyc, so a group may be only a fragment of its pathway.
Identifiers like cju:C8J_1321 are KEGG genes, often of other species, which seem to stand in for this genome's matching genes.

reaction | equation | compartment | EC | gene rule | PMID
rxn33867_c: Phosphoglucomutase | Glucose-1-phosphate ⇌ D-glucose-6-phosphate | cytosol | 5.4.2.2, 5.4.2.5 | cju:C8J_1321 or salx:SALLE_v1c03860 | -
rxn34220_c: Glucose-6-Phosphate Isomerase | D-glucose-6-phosphate ⇌ beta-D-Glucose 6-phosphate | cytosol | 5.1.3.15, 5.3.1.9 | cju:C8J_1434 | -
rxn33486_c: Glucose-6-Phosphate Isomerase | beta-D-Glucose 6-phosphate ⇌ D-fructose-6-phosphate | cytosol | 5.3.1.9 | cju:C8J_1434 | -
rxn30338_c: Acetyl-Coa Synthetase | ATP + CoA + Acetate → PPi + AMP + Acetyl-CoA + H+ | cytosol | 6.2.1.1 | cju:C8J_1436 | -
rxn35453_c: pyruvate synthase | CoA + Pyruvate + 2 Oxidizedferredoxin ⇌ CO2 + Acetyl-CoA + H+ + 2 Reducedferredoxin | cytosol | 1.2.7.-, 1.2.7.1 | cju:C8J_0497 or cju:C8J_0498 or cju:C8J_1381 | -
rxn35234_c: 2-Phospho-D-glycerate 2,3-phosphomutase | 3-Phosphoglycerate ⇌ 2-Phospho-D-glycerate | cytosol | 5.4.2.1, 5.4.2.11, 5.4.2.12 | cju:C8J_0409 | -
rxn37953_c: 14-3-2-protein | 2-Phospho-D-glycerate ⇌ H2O + Phosphoenolpyruvate | cytosol | 4.2.1.11 | cjj:CJJ81176_1668 | -
rxn35242_c: ATP:pyruvate 2-O-phosphotransferase | ADP + Phosphoenolpyruvate + H+ ⇌ ATP + Pyruvate | cytosol | 2.7.1.40 | cju:C8J_0367 | -
rxn31361_c: pyruvate dehydrogenase E1 component alpha subunit | Pyruvate + TPP + H+ → CO2 + 2-Hydroxyethyl-ThPP | cytosol | 1.2.4.1, 2.2.1.6, 4.1.1.1 | cju:C8J_0536 or cje:Cj0575 | -
rxn34240_c: (S)-Lactate:NAD+ oxidoreductase | L-Lactate + NAD ⇌ NADH + Pyruvate + H+ | cytosol | 1.1.1.27 | cju:C8J_1111 | -
rxn35519_c: ATP:oxaloacetate carboxy-lyase (transphosphorylating) | ATP + Oxaloacetate ⇌ ADP + CO2 + Phosphoenolpyruvate | cytosol | 4.1.1.49 | cju:C8J_0869 | -
rxn38399_c: RXN-6182 | 6-O-phosphonato-alpha-D-glucopyranose ⇌ 6-O-phosphonato-beta-D-fructofuranose | cytosol | 5.3.1.9 | cju:C8J_1434 | -
rxn30665_c: D-fructose 1,6-diphosphatase | 1,6-di-O-phosphonato-beta-D-fructofuranose + H2O ⇌ Phosphate + 6-O-phosphonato-beta-D-fructofuranose | cytosol | 3.1.3.11 | cju:C8J_0787 | -
rxn38257_c: 3-PGK | ATP + 3-Phosphoglycerate ⇌ ADP + 1,3-Bisphospho-D-glycerate | cytosol | 2.7.2.3 | cju:C8J_1316 | -
rxn38113_c: 3-phosphoglyceraldehyde dehydrogenase | NAD + Phosphate + Glyceraldehyde3-phosphate ⇌ NADH + H+ + 1,3-Bisphospho-D-glycerate | cytosol | 1.2.1.12, 1.2.1.59 | cju:C8J_1317 | -
rxn38034_c: ALCOHOL-DEHYDROG-RXN | Ethanol + NAD ⇌ NADH + H+ + Acetaldehyde | cytosol | 1.1.1.1, 1.1.1.71 | xyl:ET495_11770 or afc:AFAEC_0067 | -
rxn38097_c: 1,6-Diphosphofructose aldolase | 1,6-di-O-phosphonato-beta-D-fructofuranose ⇌ Glycerone-phosphate + Glyceraldehyde3-phosphate | cytosol | 4.1.2.13 | cju:C8J_0559 | -
rxn33035_c: Triosephosphate Isomerase | Glyceraldehyde3-phosphate ⇌ Glycerone-phosphate | cytosol | 5.3.1.1 | cju:C8J_1315 | -

Genes: cju:C8J_1321, salx:SALLE_v1c03860, cju:C8J_1436, cju:C8J_0497, cju:C8J_0498, cju:C8J_1381, cju:C8J_0409, cju:C8J_0536, cje:Cj0575, cju:C8J_1434, cju:C8J_1316, cjj:CJJ81176_1668, cju:C8J_0787, xyl:ET495_11770, afc:AFAEC_0067, cju:C8J_1317, cju:C8J_0367, cju:C8J_0869, cju:C8J_1111, cju:C8J_1315, cju:C8J_0559